1796620.0 (lanl/friendlyNets): Exchange and demand reactions
Organism: Acutalibacter muris
87 reactions.

Boundary reactions, extracellular space, both ways: Pb; L-alanylglycine; ala-L-Thr-L; ala-L-glu-L; Salicin; L-Proline; Na+; Cd2+; Cbl; GLUM; D-Fructose; H+; Ca2+; Cu2+; L-Leucine; D-Mannitol; chromate; Cys-Gly; NH3; Maltose; K+; Gly-Met; Phosphate; Citrate; Zn2+; ala-L-asp-L; Sucrose; Dulcose; Gly-Phe; Spermidine; N-Acetyl-D-glucosamine; Gly-Cys; Ursin; Putrescine; Gly-Gln; Riboflavin; L-Arabinose; Amylotriose; Sorbitol; Vitamin B12r; D-Mannose; Fe2+; Formate; Gly-Tyr; Hg2+; Ala-Leu; gly-asp-L; D-Glucose; TRHL; gly-pro-L; Maltohexaose; Gly-Leu; L-Isoleucine; BIOT; Vitamin B12; gly-glu-L; Ala-Gln; Uracil; met-L-ala-L; L-Valine; gly-asn-L; Ala-His; Calomide; H2O; Mg; fe3; O2; CO2.
Boundary reactions, cytosol, leaves the system: Biomass; glycogen(n-1); S-Adenosyl-4-methylthio-2-oxobutanoate.
Boundary reactions, extracellular space, enters the system: NADP; Thiamin; Mn2+; Deoxyadenosine; Folate; Nicotinamide ribonucleotide; L-Tryptophan; Adenosine; GSH; Co2+; 8-Amino-7-oxononanoate; Heme; Dephospho-CoA; Cl-; 1,2-Diacyl-sn-glycerol dioctadecanoyl.
Boundary reactions, extracellular space, leaves the system: 7-8-Diaminononanoate.